GDP-mannose biosynthesis in an organism or community that the file does not name
Subsystem of output_pathwaytools_IAI1 (PaulineGHG/aucomana), a genome-scale metabolic model of an organism or community that the file does not name. It holds 4 reactions and 5 genes.

1. mannose-1-phosphate guanyltransferase (2.7.7.13-RXN)
   H+ + GTP + α-D-mannose 1-phosphate => GDP-α-D-mannose + diphosphate  (cytosol)
   Genes: ECIAI1_2124

2. glucosephosphate isomerase (PGLUCISOM-RXN)
   D-glucopyranose 6-phosphate <=> β-D-fructofuranose 6-phosphate  (cytosol)
   Genes: ECIAI1_4250

3. mannose-6-phosphate isomerase (MANNPISOM-RXN)
   D-mannopyranose 6-phosphate <=> β-D-fructofuranose 6-phosphate  (cytosol)
   Genes: ECIAI1_1664

4. Phosphomannomutase (PMM) (PHOSMANMUT-RXN)
   α-D-mannose 1-phosphate <=> D-mannopyranose 6-phosphate  (cytosol)
   Genes: (ECIAI1_2103) or (ECIAI1_2123)